Pathway: C5-Branched dibasic acid metabolism - Paenibacillus sp. PK1-4R
KEGG pathway papk00660
Organism: Paenibacillus sp. PK1-4R
Projected from a reference pathway through KEGG orthologs, so not all of it need apply to this organism.
Only part of this genome's gene assignments is listed here.
Class: Metabolism > Carbohydrate metabolism

Reactions:
  Pyruvate => (S)-2-Acetolactate. (S)-2-Acetolactate + CO2 <=> 2 Pyruvate (R00226, EC 2.2.1.6). Catalysed by acetolactate synthase I/III small subunit: ilvN (QNO02_08665).
  Itaconate <=> Itaconyl-CoA. ATP + Itaconate + CoA <=> ADP + Orthophosphate + Itaconyl-CoA (R02404, EC 6.2.1.5). Catalysed by succinyl-CoA synthetase alpha subunit: sucD (QNO02_10925); succinyl-CoA synthetase beta subunit: sucC (QNO02_10920).
